Inositol phosphate metabolism in Lacticaseibacillus rhamnosus
Subsystem of Lactobacillus rhamnosus LOCK908 (Tjmoutinho/Lactobacillus), a genome-scale metabolic model of Lacticaseibacillus rhamnosus. It holds 6 reactions and 6 genes.
The model file names no subsystems; reactions are grouped by the subsystem or pathway that their identifiers have in BiGG, VMH, KEGG or MetaCyc, so a group may be only a fragment of its pathway.

reaction | equation | compartment | EC | gene rule | PMID
1D-myo-Inositol 1-phosphate phosphohydrolase | H2O + Inositol 1-phosphate => Phosphate + L-Inositol | cytosol | 3.1.3.25 | 1318634_._3_._peg_._1338 | -
ATP:1D-myo-inositol-1,3,4,6-tetrakisphosphate 5-phosphotransferase | ATP + Inositol 1,3,4,6-tetrakisphosphate <=> ADP + Inositol 1,3,4,5,6-pentakisphosphate | cytosol | 2.7.1.140 | 1318634_._3_._peg_._2673 or 1318634_._3_._peg_._647 | -
1D-myo-Inositol 4-phosphate phosphohydrolase | H2O + Inositol 4-phosphate => Phosphate + L-Inositol | cytosol | 3.1.3.25 | 1318634_._3_._peg_._1338 | -
2,4,6/3,5-Pentahydroxycyclohexanone hydro-lyase | 2-Inosose => H2O + DKDI | cytosol | 4.2.1.44 | 1318634_._3_._peg_._268 | -
3D-(3,5/4)-Trihydroxycyclohexane-1,2-dione acylhydrolase (decyclizing) | H2O + DKDI => H+ + 5-Deoxy glucuronic acid | cytosol | 3.7.1.-, 3.7.1.22 | 1318634_._3_._peg_._265 | -
5-Deoxy-glucuranate isomerase | 5-Deoxy glucuronic acid <=> DKH | cytosol | 5.3.1.- | 1318634_._3_._peg_._263 | -